Microbial metabolism in diverse environments - Escherichia fergusonii (part 3 of 3)
KEGG pathway efe01120
Organism: Escherichia fergusonii (Prokaryotes > Bacteria > Enterobacteria > Escherichia)
Projected from a reference pathway through KEGG orthologs, so not all of it need apply to this organism.

Further reactions:
- D-Glucose 1-phosphate <=> UDP-glucose. UTP + D-Glucose 1-phosphate <=> Diphosphate + UDP-glucose (R00289, EC 2.7.7.9). Catalysed by UTP--glucose-1-phosphate uridylyltransferase: galU (EFER_1719), galF (EFER_2126).
- UDP-glucose <=> UDP-glucuronate. UDP-glucose + H2O + 2 NAD+ <=> UDP-glucuronate + 2 NADH + 2 H+ (R00286, EC 1.1.1.22). Catalysed by UDPglucose 6-dehydrogenase: ugd (EFER_2111).
- O-Phospho-L-serine <=> L-Serine. O-Phospho-L-serine + H2O <=> L-Serine + Orthophosphate (R00582, EC 3.1.3.3). Catalysed by phosphoserine phosphatase: serB (EFER_4485).
- (R)-Lactate <=> Pyruvate. (R)-Lactate + NAD+ <=> Pyruvate + NADH + H+ (R00704, EC 1.1.1.28). Catalysed by D-lactate dehydrogenase (quinone): dld (EFER_2220); D-lactate dehydrogenase: ldhA (EFER_1618).
- Ethanol <=> Acetaldehyde. Ethanol + NADP+ <=> Acetaldehyde + NADPH + H+ (R00746, EC 1.1.1.2). Catalysed by alcohol/geraniol dehydrogenase (NADP+): yjgB (EFER_3111).
- Ethanol <=> Acetaldehyde. Ethanol + NAD+ <=> Acetaldehyde + NADH + H+ (R00754, EC 1.1.1.1). Catalysed by alcohol dehydrogenase: EFER_3870; S-(hydroxymethyl)glutathione dehydrogenase / alcohol dehydrogenase: frmA; alcohol dehydrogenase: eutG (EFER_0726); acetaldehyde dehydrogenase / alcohol dehydrogenase: adhE; alcohol dehydrogenase, propanol-preferring: adhP (EFER_1495); alcohol dehydrogenase: yiaY (EFER_3583).
- D-Fructose 1-phosphate <=> Glycerone phosphate. D-Fructose 1-phosphate <=> Glycerone phosphate + D-Glyceraldehyde (R02568, EC 4.1.2.13). Catalysed by fructose-bisphosphate aldolase, class II: fbaA; fructose-bisphosphate aldolase, class I: fbaB.
- D-Glucose 1-phosphate <=> alpha-D-Glucose. D-Glucose 1-phosphate + H2O <=> alpha-D-Glucose + Orthophosphate (R00947, EC 3.1.3.10). Catalysed by glucose-1-phosphatase: agp (EFER_1153); glucose-1-phosphatase: yihX (EFER_3894).
- alpha-D-Glucose <=> beta-D-Glucose (R01602, EC 5.1.3.3). Catalysed by aldose 1-epimerase: galM (EFER_2353).
- beta-D-Glucose <=> beta-D-Glucose 6-phosphate. ATP + beta-D-Glucose <=> ADP + beta-D-Glucose 6-phosphate (R01600, EC 2.7.1.2). Catalysed by glucokinase: glk (EFER_0780).
- alpha-D-Glucose <=> alpha-D-Glucose 6-phosphate. ATP + alpha-D-Glucose <=> ADP + alpha-D-Glucose 6-phosphate (R01786, EC 2.7.1.2). Catalysed by glucokinase: glk.
- D-Glucose 1-phosphate <=> alpha-D-Glucose 6-phosphate (R00959, EC 5.4.2.2). Catalysed by phosphoglucomutase: pgm (EFER_2420).
- Butanal <=> Butanoyl-CoA. Butanal + CoA + NAD+ <=> Butanoyl-CoA + NADH + H+ (R01172, EC 1.2.1.10). Catalysed by acetaldehyde dehydrogenase / alcohol dehydrogenase: adhE.
- Benzoyl phosphate <=> Benzoate. Benzoyl phosphate + H2O <=> Benzoate + Orthophosphate (R01421, EC 3.6.1.7). Catalysed by acylphosphatase: yccX (EFER_1105).
- D-Glucuronate <=> D-Fructuronate (R01482, EC 5.3.1.12). Catalysed by glucuronate isomerase: uxaC.
- Pyridoxine <=> Pyridoxal. Pyridoxine + NADP+ <=> Pyridoxal + NADPH + H+ (R01708, EC 1.1.1.65). Catalysed by pyridoxine 4-dehydrogenase: ydbC (EFER_1595).
- Pyridoxamine <=> Pyridoxal. Pyridoxamine + H2O + Oxygen <=> Pyridoxal + Ammonia + Hydrogen peroxide (R01710, EC 1.4.3.5). Catalysed by pyridoxamine 5'-phosphate oxidase: pdxH (EFER_1405).
- Pyridoxine <=> Pyridoxal. Pyridoxine + Oxygen <=> Pyridoxal + Hydrogen peroxide (R01711, EC 1.4.3.5). Catalysed by pyridoxamine 5'-phosphate oxidase: pdxH.
- L-Homoserine <=> O-Phospho-L-homoserine. ATP + L-Homoserine <=> ADP + O-Phospho-L-homoserine (R01771, EC 2.7.1.39). Catalysed by homoserine kinase: thrB (EFER_0002).
- O-Phospho-L-homoserine <=> L-Threonine. O-Phospho-L-homoserine + H2O <=> L-Threonine + Orthophosphate (R01466, EC 4.2.3.1). Catalysed by threonine synthase: thrC (EFER_0003).
- L-Threonine <=> Glycine. L-Threonine <=> Glycine + Acetaldehyde (R00751, EC 4.1.2.48). Catalysed by threonine aldolase: ltaE (EFER_1013).
- L-Homoserine <=> L-Aspartate 4-semialdehyde. L-Homoserine + NAD+ <=> L-Aspartate 4-semialdehyde + NADH + H+ (R01773, EC 1.1.1.3). Catalysed by bifunctional aspartokinase / homoserine dehydrogenase 1: thrA; bifunctional aspartokinase / homoserine dehydrogenase 2: metL.
- L-Homoserine <=> L-Aspartate 4-semialdehyde. L-Homoserine + NADP+ <=> L-Aspartate 4-semialdehyde + NADPH + H+ (R01775, EC 1.1.1.3). Catalysed by bifunctional aspartokinase / homoserine dehydrogenase 1: thrA; bifunctional aspartokinase / homoserine dehydrogenase 2: metL.
- L-Homoserine <=> O-Succinyl-L-homoserine. Succinyl-CoA + L-Homoserine <=> CoA + O-Succinyl-L-homoserine (R01777, EC 2.3.1.46). Catalysed by homoserine O-succinyltransferase/O-acetyltransferase: metA (EFER_4066).
- Pectin <=> Pectate. Pectin + n H2O <=> n Methanol + Pectate (R02362, EC 3.1.1.11). Catalysed by pectinesterase: ybhC (EFER_2341).
- L-Rhamnose <=> L-Rhamnulose (R02437, EC 5.3.1.14). Catalysed by L-rhamnose isomerase: rhaA (EFER_3868).
- L-Rhamnulose <=> L-Rhamnulose 1-phosphate. ATP + L-Rhamnulose <=> ADP + L-Rhamnulose 1-phosphate (R03014, EC 2.7.1.5). Catalysed by rhamnulokinase: rhaB (EFER_3867).
- L-Rhamnulose 1-phosphate <=> (S)-Lactaldehyde + Glycerone phosphate. L-Rhamnulose 1-phosphate <=> Glycerone phosphate + (S)-Lactaldehyde (R02263, EC 4.1.2.19). Catalysed by rhamnulose-1-phosphate aldolase: rhaD (EFER_3869).
- (S)-Lactate <=> Pyruvate. (S)-Lactate + NAD+ <=> Pyruvate + NADH + H+ (R00703, EC 1.1.1.27). Catalysed by L-lactate dehydrogenase: EFER_4154.
- D-Mannonate <=> D-Fructuronate. D-Mannonate + NAD+ <=> D-Fructuronate + NADH + H+ (R02454, EC 1.1.1.57). Catalysed by fructuronate reductase: ydfI (EFER_1533), uxuB (EFER_3029).
- Trimethylamine N-oxide <=> Trimethylamine. Trimethylamine + 2 Ferricytochrome c + H2O <=> Trimethylamine N-oxide + 2 Ferrocytochrome c + 2 H+ (R02560, EC 1.7.2.3). Catalysed by trimethylamine-N-oxide reductase (cytochrome c): torA (EFER_1192).
- 4-Hydroxyphenylacetate <=> 3,4-Dihydroxyphenylacetate. 4-Hydroxyphenylacetate + Oxygen + NADH + H+ <=> 3,4-Dihydroxyphenylacetate + NAD+ + H2O (R02698, EC 1.14.14.9). Catalysed by 4-hydroxyphenylacetate 3-monooxygenase: hpaB (EFER_3070); flavin reductase (NADH): hpaC (EFER_3071).
- N-Succinyl-LL-2,6-diaminoheptanedioate <=> LL-2,6-Diaminoheptanedioate. N-Succinyl-LL-2,6-diaminoheptanedioate + H2O <=> Succinate + LL-2,6-Diaminoheptanedioate (R02734, EC 3.5.1.18). Catalysed by succinyl-diaminopimelate desuccinylase: dapE (EFER_0706).
- LL-2,6-Diaminoheptanedioate <=> meso-2,6-Diaminoheptanedioate (R02735, EC 5.1.1.7). Catalysed by diaminopimelate epimerase: dapF (EFER_3693).
- meso-2,6-Diaminoheptanedioate <=> L-Lysine. meso-2,6-Diaminoheptanedioate <=> L-Lysine + CO2 (R00451, EC 4.1.1.20). Catalysed by diaminopimelate decarboxylase: lysA (EFER_2773).
- D-Fructose <=> D-Fructose 1-phosphate. Protein N(pi)-phospho-L-histidine + D-Fructose <=> Protein histidine + D-Fructose 1-phosphate (R03232, EC 2.7.1.202). Catalysed by fructose PTS system EIIBC or EIIC component: fruA (EFER_2254).
- 2-Carboxy-2,5-dihydro-5-oxofuran-2-acetate <=> 3-Carboxy-cis,cis-muconate (R03307, EC 5.5.1.2). Catalysed by 3-carboxy-cis,cis-muconate cycloisomerase: pcaB (EFER_1633).
- 2-Carboxy-2,5-dihydro-5-oxofuran-2-acetate <=> 2-Oxo-2,3-dihydrofuran-5-acetate. 2-Carboxy-2,5-dihydro-5-oxofuran-2-acetate <=> 2-Oxo-2,3-dihydrofuran-5-acetate + CO2 (R03470, EC 4.1.1.44). Catalysed by 4-carboxymuconolactone decarboxylase: pcaC (EFER_1631), EFER_3828.
- D-Allose <=> D-Allose 6-phosphate. ATP + D-Allose <=> ADP + D-Allose 6-phosphate (R03576, EC 2.7.1.55). Catalysed by allose kinase: alsK (EFER_4286).
- D-Allose 6-phosphate <=> D-Allulose 6-phosphate (R09030, EC 5.3.1.6). Catalysed by ribose 5-phosphate isomerase B: EFER_0428, rpiB.
- D-Allulose 6-phosphate <=> D-Fructose 6-phosphate (R09031, EC 5.1.3.-). Catalysed by D-allulose-6-phosphate 3-epimerase: alsE (EFER_4285).
- Geraniol <=> Geranial. Geraniol + NADP+ <=> Geranial + NADPH + H+ (R03581, EC 1.1.1.183). Catalysed by alcohol/geraniol dehydrogenase (NADP+): yjgB.
- 7-Methyl-3-oxo-6-octenoyl-CoA <=> 5-Methylhex-4-enoyl-CoA + Acetyl-CoA. 7-Methyl-3-oxo-6-octenoyl-CoA + CoA <=> 5-Methylhex-4-enoyl-CoA + Acetyl-CoA (R08091, EC 2.3.1.16). Catalysed by acetyl-CoA acyltransferase: yfcY, fadA.
- (2E)-5-Methylhexa-2,4-dienoyl-CoA <=> 3-Hydroxy-5-methylhex-4-enoyl-CoA. (2E)-5-Methylhexa-2,4-dienoyl-CoA + H2O <=> 3-Hydroxy-5-methylhex-4-enoyl-CoA (R08093, EC 4.2.1.17). Catalysed by enoyl-CoA hydratase: paaF; 3-hydroxyacyl-CoA dehydrogenase / enoyl-CoA hydratase / 3-hydroxybutyryl-CoA epimerase: yfcX; 3-hydroxyacyl-CoA dehydrogenase / enoyl-CoA hydratase / 3-hydroxybutyryl-CoA epimerase / enoyl-CoA isomerase: fadB.
- 3-Hydroxy-5-methylhex-4-enoyl-CoA <=> 5-Methyl-3-oxo-4-hexenoyl-CoA. 3-Hydroxy-5-methylhex-4-enoyl-CoA + NAD+ <=> 5-Methyl-3-oxo-4-hexenoyl-CoA + NADH + H+ (R08094, EC 1.1.1.35). Catalysed by 3-hydroxyacyl-CoA dehydrogenase / enoyl-CoA hydratase / 3-hydroxybutyryl-CoA epimerase: yfcX; 3-hydroxyacyl-CoA dehydrogenase / enoyl-CoA hydratase / 3-hydroxybutyryl-CoA epimerase / enoyl-CoA isomerase: fadB.
- 5-Methyl-3-oxo-4-hexenoyl-CoA <=> 3-Methylcrotonyl-CoA. 5-Methyl-3-oxo-4-hexenoyl-CoA + CoA <=> 3-Methylcrotonyl-CoA + Acetyl-CoA (R08095, EC 2.3.1.16). Catalysed by acetyl-CoA acyltransferase: yfcY, fadA.
- O-Phospho-L-serine <=> 3-Phosphonooxypyruvate. O-Phospho-L-serine + 2-Oxoglutarate <=> 3-Phosphonooxypyruvate + L-Glutamate (R04173, EC 2.6.1.52). Catalysed by phosphoserine aminotransferase: serC (EFER_1052).
- 2,3,4,5-Tetrahydrodipicolinate <=> (2S,4S)-4-Hydroxy-2,3,4,5-tetrahydrodipicolinate. 2,3,4,5-Tetrahydrodipicolinate + NAD+ + H2O <=> (2S,4S)-4-Hydroxy-2,3,4,5-tetrahydrodipicolinate + NADH + H+ (R04198, EC 1.17.1.8). Catalysed by 4-hydroxy-tetrahydrodipicolinate reductase: dapB (EFER_0038).
- 2,3,4,5-Tetrahydrodipicolinate <=> (2S,4S)-4-Hydroxy-2,3,4,5-tetrahydrodipicolinate. 2,3,4,5-Tetrahydrodipicolinate + NADP+ + H2O <=> (2S,4S)-4-Hydroxy-2,3,4,5-tetrahydrodipicolinate + NADPH + H+ (R04199, EC 1.17.1.8). Catalysed by 4-hydroxy-tetrahydrodipicolinate reductase: dapB.
- 3-Chloro-cis,cis-muconate <=> Protoanemonin. 3-Chloro-cis,cis-muconate <=> Protoanemonin + Hydrochloric acid + CO2 (R05390, EC 5.5.1.1). Catalysed by muconate cycloisomerase: catB.
- Protoanemonin <=> cis-Acetylacrylate. Protoanemonin + H2O <=> cis-Acetylacrylate (R05510, EC 3.1.1.45). Catalysed by carboxymethylenebutenolidase: EFER_2942, ysgA (EFER_3656).
- 2,3,4,5-Tetrahydrodipicolinate <=> N-Succinyl-2-L-amino-6-oxoheptanedioate. Succinyl-CoA + 2,3,4,5-Tetrahydrodipicolinate + H2O <=> CoA + N-Succinyl-2-L-amino-6-oxoheptanedioate (R04365, EC 2.3.1.117). Catalysed by 2,3,4,5-tetrahydropyridine-2,6-dicarboxylate N-succinyltransferase: dapD (EFER_0188).
- N-Succinyl-LL-2,6-diaminoheptanedioate <=> N-Succinyl-2-L-amino-6-oxoheptanedioate. N-Succinyl-LL-2,6-diaminoheptanedioate + 2-Oxoglutarate <=> N-Succinyl-2-L-amino-6-oxoheptanedioate + L-Glutamate (R04475, EC 2.6.1.17). Catalysed by acetylornithine/N-succinyldiaminopimelate aminotransferase: argD (EFER_3332).
- cis-4-Carboxymethylenebut-2-en-4-olide <=> 2-Maleylacetate. cis-4-Carboxymethylenebut-2-en-4-olide + H2O <=> 2-Maleylacetate (R03893, EC 3.1.1.45). Catalysed by carboxymethylenebutenolidase: EFER_2942, ysgA.
- 4-Methylmuconolactone <=> 3-Methyl-cis,cis-hexadienedioate (R05300, EC 5.5.1.1). Catalysed by muconate cycloisomerase: catB.
- trans-3-Chloro-2-propene-1-ol <=> trans-3-Chloroallyl aldehyde. trans-3-Chloro-2-propene-1-ol + NAD+ <=> trans-3-Chloroallyl aldehyde + NADH + H+ (R05233, EC 1.1.1.1). Catalysed by alcohol dehydrogenase: EFER_3870; S-(hydroxymethyl)glutathione dehydrogenase / alcohol dehydrogenase: frmA; acetaldehyde dehydrogenase / alcohol dehydrogenase: adhE; alcohol dehydrogenase, propanol-preferring: adhP; alcohol dehydrogenase: yiaY.
- cis-3-Chloro-2-propene-1-ol <=> cis-3-Chloroallyl aldehyde. cis-3-Chloro-2-propene-1-ol + NAD+ <=> cis-3-Chloroallyl aldehyde + NADH + H+ (R05234, EC 1.1.1.1). Catalysed by alcohol dehydrogenase: EFER_3870; S-(hydroxymethyl)glutathione dehydrogenase / alcohol dehydrogenase: frmA; acetaldehyde dehydrogenase / alcohol dehydrogenase: adhE; alcohol dehydrogenase, propanol-preferring: adhP; alcohol dehydrogenase: yiaY.
- Phenylacetaldehyde <=> Phenylacetic acid. Phenylacetaldehyde + NAD+ + H2O <=> Phenylacetic acid + NADH + H+ (R02536, EC 1.2.1.39). Catalysed by phenylacetaldehyde dehydrogenase: feaB (EFER_1612).
- Benzoylacetyl-CoA <=> Benzoyl-CoA. Benzoylacetyl-CoA + CoA <=> Benzoyl-CoA + Acetyl-CoA (R05506, EC 2.3.1.16). Catalysed by acetyl-CoA acyltransferase: yfcY, fadA.
- 4-Chlorocatechol <=> 3-Chloro-cis,cis-muconate. 4-Chlorocatechol + Oxygen <=> 3-Chloro-cis,cis-muconate (R04258, EC 1.13.11.1). Catalysed by catechol 1,2-dioxygenase: catA.
- Lactoyl-CoA <=> (S)-Lactate. Lactoyl-CoA + Acetate <=> (S)-Lactate + Acetyl-CoA (R05508, EC 2.8.3.1). Catalysed by propionate CoA-transferase: EFER_4261.
- cis-2-Chloro-4-carboxymethylenebut-2-en-1,4-olide <=> 2-Chloromaleylacetate. cis-2-Chloro-4-carboxymethylenebut-2-en-1,4-olide + H2O <=> 2-Chloromaleylacetate (R05511, EC 3.1.1.45). Catalysed by carboxymethylenebutenolidase: EFER_2942, ysgA.
- trans-4-Carboxymethylenebut-2-en-4-olide <=> 2-Maleylacetate. trans-4-Carboxymethylenebut-2-en-4-olide + H2O <=> 2-Maleylacetate (R06838, EC 3.1.1.45). Catalysed by carboxymethylenebutenolidase: EFER_2942, ysgA.
- D-Mannonate <=> 2-Dehydro-3-deoxy-D-gluconate. D-Mannonate <=> 2-Dehydro-3-deoxy-D-gluconate + H2O (R05606, EC 4.2.1.8). Catalysed by mannonate dehydratase: uxuA (EFER_3030); mannonate dehydratase: rspA (EFER_1525), EFER_2872.
- 2,5-Dichloro-carboxymethylenebut-2-en-4-olide <=> 2,5-Dichloro-4-oxohex-2-enedioate. 2,5-Dichloro-carboxymethylenebut-2-en-4-olide + H2O <=> 2,5-Dichloro-4-oxohex-2-enedioate (R06835, EC 3.1.1.45). Catalysed by carboxymethylenebutenolidase: EFER_2942, ysgA.
- 1-Hydroxymethylnaphthalene <=> 1-Naphthaldehyde. 1-Hydroxymethylnaphthalene + NAD+ <=> 1-Naphthaldehyde + NADH + H+ (R06917, EC 1.1.1.1). Catalysed by alcohol dehydrogenase: EFER_3870; S-(hydroxymethyl)glutathione dehydrogenase / alcohol dehydrogenase: frmA; acetaldehyde dehydrogenase / alcohol dehydrogenase: adhE; alcohol dehydrogenase, propanol-preferring: adhP; alcohol dehydrogenase: yiaY.
- (2-Naphthyl)methanol <=> 2-Naphthaldehyde. (2-Naphthyl)methanol + NAD+ <=> 2-Naphthaldehyde + NADH + H+ (R06927, EC 1.1.1.1). Catalysed by alcohol dehydrogenase: EFER_3870; S-(hydroxymethyl)glutathione dehydrogenase / alcohol dehydrogenase: frmA; acetaldehyde dehydrogenase / alcohol dehydrogenase: adhE; alcohol dehydrogenase, propanol-preferring: adhP; alcohol dehydrogenase: yiaY.
- 2-Phenylacetamide <=> Phenylacetic acid. 2-Phenylacetamide + H2O <=> Phenylacetic acid + Ammonia (R02540, EC 3.5.1.4). Catalysed by amidase: EFER_0794.
- 3-Hydroxy-5-oxohexanoate <=> 3-Hydroxy-5-oxohexanoyl-CoA. 3-Hydroxy-5-oxohexanoate + Acetyl-CoA <=> 3-Hydroxy-5-oxohexanoyl-CoA + Acetate (R07832, EC 2.8.3.8). Catalysed by acetate CoA/acetoacetate CoA-transferase alpha subunit: atoD (EFER_0938); acetate CoA/acetoacetate CoA-transferase beta subunit: atoA (EFER_0937).
- Benzamide <=> Benzoate. Benzamide + H2O <=> Benzoate + Ammonia (R05590, EC 3.5.1.4). Catalysed by amidase: EFER_0794.
- Trinitrotoluene <=> 4-Hydroxylamino-2,6-dinitrotoluene. Trinitrotoluene + 2 NADPH + 2 H+ <=> 4-Hydroxylamino-2,6-dinitrotoluene + 2 NADP+ + H2O (R08014, EC 1.-.-.-). Catalysed by nitroreductase: nfsA (EFER_0993); nitroreductase / dihydropteridine reductase: nfnB (EFER_2531); N-ethylmaleimide reductase: nemA (EFER_1394).
- 2,4-Diamino-6-nitrotoluene <=> 2,4-Diamino-6-hydroxylaminotoluene (R08034, EC 1.12.99.6). Catalysed by hydrogenase large subunit: hyaB (EFER_1111), hybC (EFER_2937); hydrogenase small subunit: hyaA (EFER_1110), hybO (EFER_2940).
- Trinitrotoluene <=> 4-Hydroxylamino-2,6-dinitrotoluene. Trinitrotoluene + 2 NADH + 2 H+ <=> 4-Hydroxylamino-2,6-dinitrotoluene + 2 NAD+ + H2O (R08017, EC 1.-.-.-). Catalysed by nitroreductase: nfsA; nitroreductase / dihydropteridine reductase: nfnB; N-ethylmaleimide reductase: nemA.
- Trinitrotoluene <=> 2-Hydroxylamino-4,6-dinitrotoluene. Trinitrotoluene + 2 NADH + 2 H+ <=> 2-Hydroxylamino-4,6-dinitrotoluene + 2 NAD+ + H2O (R08042, EC 1.-.-.-). Catalysed by nitroreductase: nfsA; nitroreductase / dihydropteridine reductase: nfnB; N-ethylmaleimide reductase: nemA.
- Nerol <=> cis-Citral. Nerol + NADP+ <=> cis-Citral + NADPH + H+ (R08083, EC 1.1.1.183). Catalysed by alcohol/geraniol dehydrogenase (NADP+): yjgB.
- 2-Fluorobenzoate <=> 2-Fluorocyclohexadiene-cis,cis-1,2-diol-1-carboxylate. 2-Fluorobenzoate + NADH + H+ + Oxygen <=> 2-Fluorocyclohexadiene-cis,cis-1,2-diol-1-carboxylate + NAD+ (R08100, EC 1.14.12.10). Catalysed by benzoate/toluate 1,2-dioxygenase subunit alpha: benA; benzoate/toluate 1,2-dioxygenase subunit beta: benB; benzoate/toluate 1,2-dioxygenase reductase component: benC.
- 2-Fluorobenzoate <=> 6-Fluorocyclohexadiene-cis,cis-1,2-diol-1-carboxylate. 2-Fluorobenzoate + NADH + H+ + Oxygen <=> 6-Fluorocyclohexadiene-cis,cis-1,2-diol-1-carboxylate + NAD+ (R08101, EC 1.14.12.10). Catalysed by benzoate/toluate 1,2-dioxygenase subunit alpha: benA; benzoate/toluate 1,2-dioxygenase subunit beta: benB; benzoate/toluate 1,2-dioxygenase reductase component: benC.
- 3-Fluorocatechol <=> 2-Fluoro-cis,cis-muconate. 3-Fluorocatechol + Oxygen <=> 2-Fluoro-cis,cis-muconate (R08114, EC 1.13.11.1). Catalysed by catechol 1,2-dioxygenase: catA.
- 5-Fluoromuconolactone <=> 2-Maleylacetate. 5-Fluoromuconolactone + H2O <=> 2-Maleylacetate + Hydrofluoric acid (R08120, EC 3.1.1.45). Catalysed by carboxymethylenebutenolidase: EFER_2942, ysgA.
- 4-Fluorocatechol <=> 3-Fluoro-cis,cis-muconate. 4-Fluorocatechol + Oxygen <=> 3-Fluoro-cis,cis-muconate (R08115, EC 1.13.11.1). Catalysed by catechol 1,2-dioxygenase: catA.
- 3-Fluoro-cis,cis-muconate <=> 4-Fluoromuconolactone (R08116, EC 5.5.1.1). Catalysed by muconate cycloisomerase: catB.
- 4-Fluoromuconolactone <=> 2-Maleylacetate. 4-Fluoromuconolactone + H2O <=> 2-Maleylacetate + Hydrofluoric acid (R08121, EC 3.1.1.45). Catalysed by carboxymethylenebutenolidase: EFER_2942, ysgA.
- 3-Fluorobenzoate <=> 3-Fluorocyclohexadiene-cis,cis-1,2-diol-1-carboxylate. 3-Fluorobenzoate + NADH + Oxygen + H+ <=> 3-Fluorocyclohexadiene-cis,cis-1,2-diol-1-carboxylate + NAD+ (R08108, EC 1.14.12.10). Catalysed by benzoate/toluate 1,2-dioxygenase subunit alpha: benA; benzoate/toluate 1,2-dioxygenase subunit beta: benB; benzoate/toluate 1,2-dioxygenase reductase component: benC.
- 3-Fluorocyclohexadiene-cis,cis-1,2-diol-1-carboxylate <=> 3-Fluorocatechol. 3-Fluorocyclohexadiene-cis,cis-1,2-diol-1-carboxylate + NAD+ <=> 3-Fluorocatechol + NADH + CO2 + H+ (R08111, EC 1.3.1.25). Catalysed by dihydroxycyclohexadiene carboxylate dehydrogenase: benD.
- 3-Fluorobenzoate <=> 5-Fluorocyclohexadiene-cis,cis-1,2-diol-1-carboxylate. 3-Fluorobenzoate + NADH + H+ + Oxygen <=> 5-Fluorocyclohexadiene-cis,cis-1,2-diol-1-carboxylate + NAD+ (R08109, EC 1.14.12.10). Catalysed by benzoate/toluate 1,2-dioxygenase subunit alpha: benA; benzoate/toluate 1,2-dioxygenase subunit beta: benB; benzoate/toluate 1,2-dioxygenase reductase component: benC.
- 5-Fluorocyclohexadiene-cis,cis-1,2-diol-1-carboxylate <=> 4-Fluorocatechol. 5-Fluorocyclohexadiene-cis,cis-1,2-diol-1-carboxylate + NAD+ <=> 4-Fluorocatechol + NADH + CO2 + H+ (R08112, EC 1.3.1.25). Catalysed by dihydroxycyclohexadiene carboxylate dehydrogenase: benD.
- 4-Fluorobenzoate <=> 4-Fluorocyclohexadiene-cis,cis-1,2-diol-1-carboxylate. 4-Fluorobenzoate + NADH + H+ + Oxygen <=> 4-Fluorocyclohexadiene-cis,cis-1,2-diol-1-carboxylate + NAD+ (R08110, EC 1.14.12.10). Catalysed by benzoate/toluate 1,2-dioxygenase subunit alpha: benA; benzoate/toluate 1,2-dioxygenase subunit beta: benB; benzoate/toluate 1,2-dioxygenase reductase component: benC.
- 4-Fluorocyclohexadiene-cis,cis-1,2-diol-1-carboxylate <=> 4-Fluorocatechol. 4-Fluorocyclohexadiene-cis,cis-1,2-diol-1-carboxylate + NAD+ <=> 4-Fluorocatechol + NADH + CO2 + H+ (R08113, EC 1.3.1.25). Catalysed by dihydroxycyclohexadiene carboxylate dehydrogenase: benD.
- Tetrachlorocatechol <=> Tetrachloro-cis,cis-muconate. Tetrachlorocatechol + Oxygen <=> Tetrachloro-cis,cis-muconate (R09134, EC 1.13.11.1). Catalysed by catechol 1,2-dioxygenase: catA.
- 2,3,5-Trichlorodienelactone <=> 2,3,5-Trichloromaleylacetate. 2,3,5-Trichlorodienelactone + H2O <=> 2,3,5-Trichloromaleylacetate (R09136, EC 3.1.1.45). Catalysed by carboxymethylenebutenolidase: EFER_2942, ysgA.
- 3-Chloro-2-methyldienelactone <=> 3-Chloro-2-methylmaleylacetate. 3-Chloro-2-methyldienelactone + H2O <=> 3-Chloro-2-methylmaleylacetate (R09220, EC 3.1.1.45). Catalysed by carboxymethylenebutenolidase: EFER_2942, ysgA.
- 2-Chloro-5-methyl-cis-dienelactone <=> 2-Chloro-5-methylmaleylacetate. 2-Chloro-5-methyl-cis-dienelactone + H2O <=> 2-Chloro-5-methylmaleylacetate (R09222, EC 3.1.1.45). Catalysed by carboxymethylenebutenolidase: EFER_2942, ysgA.
- (R)-Lactate <=> Methylglyoxal. (R)-Lactate <=> Methylglyoxal + H2O (R09796, EC 4.2.1.130). Catalysed by D-lactate dehydratase / protein deglycase: hchA (EFER_1951).
- Methanesulfonic acid <=> Sulfite. Methanesulfonic acid + Reduced FMN + Oxygen <=> FMN + Sulfite + H2O + Formaldehyde (R10206, EC 1.14.14.34, 1.14.14.5). Catalysed by FMN reductase: ssuE (EFER_1081); alkanesulfonate monooxygenase: ssuD (EFER_1079).
- 3,24-Dioxocholest-4-en-26-oyl-CoA <=> 3-Oxochol-4-en-24-oyl-CoA. 3,24-Dioxocholest-4-en-26-oyl-CoA + CoA <=> 3-Oxochol-4-en-24-oyl-CoA + Propanoyl-CoA (R13467, EC 2.3.1.16). Catalysed by acetyl-CoA acyltransferase: yfcY, fadA.
- 3,22-Dioxochol-4-en-24-oyl-CoA <=> 3-Oxopregnene-20-carboxyl-CoA. 3,22-Dioxochol-4-en-24-oyl-CoA + CoA <=> 3-Oxopregnene-20-carboxyl-CoA + Acetyl-CoA (R13471, EC 2.3.1.16). Catalysed by acetyl-CoA acyltransferase: yfcY, fadA.
- 3-[(3aS,4S,5R,7aS)-5-Hydroxy-7a-methyl-1-oxooctahydro-1H-inden-4-yl]-3-oxopropanoyl-CoA <=> (3aS,4S,5R,7aS)-5-Hydroxy-7a-methyl-1-oxooctahydro-1H-indene-4-carboxyl-CoA + Acetyl-CoA. 3-[(3aS,4S,5R,7aS)-5-Hydroxy-7a-methyl-1-oxooctahydro-1H-inden-4-yl]-3-oxopropanoyl-CoA + CoA <=> (3aS,4S,5R,7aS)-5-Hydroxy-7a-methyl-1-oxooctahydro-1H-indene-4-carboxyl-CoA + Acetyl-CoA (R13479, EC 2.3.1.16). Catalysed by acetyl-CoA acyltransferase: yfcY, fadA.
- 9-Carboxy-6-methyl-3,7-dioxononanoyl-CoA <=> 7-Carboxy-4-methyl-5-oxoheptanoyl-CoA. 9-Carboxy-6-methyl-3,7-dioxononanoyl-CoA + CoA <=> 7-Carboxy-4-methyl-5-oxoheptanoyl-CoA + Acetyl-CoA (R13483, EC 2.3.1.16). Catalysed by acetyl-CoA acyltransferase: yfcY, fadA.

Other genes on the map:
- torC (EFER_1191): trimethylamine N-oxide (TMAO) reductase I, cytochrome c-type subunit [K03532]
- torD (EFER_1193): chaperone involved in maturation of TorA subunit of trimethylamine N-oxide reductase system I [K03533]
- fdx (EFER_0647): [2Fe-2S] ferredoxin [K04755]

Modules complete in this genome:
- Pentose phosphate pathway (Pentose phosphate cycle) (M00004)
- Pentose phosphate pathway, oxidative phase, glucose-6P => ribulose-5P (M00006)
- Pentose phosphate pathway, non-oxidative phase, fructose-6P => ribose-5P (M00007)
- Entner-Doudoroff pathway, glucose-6P => glyceraldehyde-3P + pyruvate (M00008)
- Assimilatory sulfate reduction, sulfate => H2S (M00176)
- Homoprotocatechuate degradation, homoprotocatechuate => 2-oxohept-3-enedioate (M00533)
- Ascorbate degradation, ascorbate => D-xylulose-5P (M00550)
- Dissimilatory nitrate reduction, nitrate => ammonia (M00530)
- Benzoate degradation, benzoate => catechol / methylbenzoate => methylcatechol (M00551)
- Catechol ortho-cleavage, catechol => 3-oxoadipate (M00568)
- Galacturonate degradation, bacteria, galacturonate => pyruvate + glyceraldehyde-3P (M00631)
- Phosphate acetyltransferase-acetate kinase pathway, acetyl-CoA => acetate (M00579)
- CAM (Crassulacean acid metabolism), dark (M00168)
- Phenylacetate degradation, phenylaxetate => acetyl-CoA/succinyl-CoA (M00878)
- Lysine degradation, bacteria, L-lysine => succinate (M00956)
- Methylcitrate cycle (M00982)
